One subsystem of AGORA2 Cronobacter sakazakii 2151, a genome-scale metabolic model of Cronobacter sakazakii 2151, version 2.01: 409 reactions (part 1 of 2).

1. (S)-propane-1,2-diol diffusion extracellular to periplasm
   (S)-propane-1,2-diol [extracellular space] <=> (S)-propane-1,2-diol [periplasm]

2. S-Propane-1,2-diol facilitated transport, periplasmatic
   (S)-propane-1,2-diol [periplasm] <=> (S)-propane-1,2-diol [cytosol]

3. 2-Dehydro-3-deoxy-D-gluconate diffusion extracellular to periplasm
   2-Dehydro-3-deoxy-D-gluconate [extracellular space] <=> 2-Dehydro-3-deoxy-D-gluconate [periplasm]

4. 2-dehydro-3-deoxy-D-gluconate transport via proton symport, reversible, periplasmatic
   2-Dehydro-3-deoxy-D-gluconate [periplasm] + H+ [periplasm] <=> 2-Dehydro-3-deoxy-D-gluconate [cytosol] + H+ [cytosol]

5. 2-Demethylmenaquinone 8 diffusion extracellular to periplasm
   2-Demethylmenaquinone 8 [extracellular space] <=> 2-Demethylmenaquinone 8 [periplasm]

6. 2-Demethylmenaquinone 8 uptake via ABC transporter, periplasmatic
   2-Demethylmenaquinone 8 [periplasm] + ATP [cytosol] + H2O [cytosol] => 2-Demethylmenaquinone 8 [cytosol] + ADP [cytosol] + H+ [cytosol] + phosphate [cytosol]

7. 2-Hydroxyphenylacetate diffusion extracellular to periplasm
   2-Hydroxyphenylacetate [extracellular space] <=> 2-Hydroxyphenylacetate [periplasm]

8. 2-Hydroxyphenylacetate transport in via proton symport reversible, periplasmatic
   2-Hydroxyphenylacetate [periplasm] + H+ [periplasm] <=> 2-Hydroxyphenylacetate [cytosol] + H+ [cytosol]

9. L-dopa diffusion extracellular to periplasm
   L-dopa [extracellular space] <=> L-dopa [periplasm]

10. L-Dopa/Dopamine antiport, periplasmatic
   L-dopa [periplasm] + Dopamine [cytosol] <=> L-dopa [cytosol] + Dopamine [periplasm]

11. Dopamine diffusion extracellular to periplasm
   Dopamine [extracellular space] <=> Dopamine [periplasm]

12. 4-Aminobutanoate diffusion extracellular to periplasm
   4-Aminobutanoate [extracellular space] <=> 4-Aminobutanoate [periplasm]

13. Transport of 4-Aminobutyrate  via Proton Symport, Reversible, periplasmatic
   4-Aminobutanoate [periplasm] + H+ [periplasm] <=> 4-Aminobutanoate [cytosol] + H+ [cytosol]

14. 5-aminosalicylic acid (Mesalamine) diffusion extracellular to periplasm
   5-Aminosalicylic Acid (Mesalamine) [extracellular space] <=> 5-Aminosalicylic Acid (Mesalamine) [periplasm]

15. 5-aminosalicylic acid permease, periplasmatic
   5-Aminosalicylic Acid (Mesalamine) [periplasm] <=> 5-Aminosalicylic Acid (Mesalamine) [cytosol]

16. 5-Fluorouracil diffusion extracellular to periplasm
   5-Fluorouracil [extracellular space] <=> 5-Fluorouracil [periplasm]

17. 5-Fluorouracil transport via Faciliated Diffusion, periplasmatic
   5-Fluorouracil [periplasm] <=> 5-Fluorouracil [cytosol]

18. 7-Aminoclonazepam diffusion extracellular to periplasm
   7-Aminoclonazepam [extracellular space] <=> 7-Aminoclonazepam [periplasm]

19. 7-Aminoclonazepam transport, reversible, hypothetical reaction, periplasmatic
   7-Aminoclonazepam [periplasm] <=> 7-Aminoclonazepam [cytosol]

20. N-Acetyl-5-Aminosalicylic Acid permease, periplasmatic
   N-Acetyl-5-Aminosalicylic Acid [cytosol] <=> N-Acetyl-5-Aminosalicylic Acid [periplasm]

21. N-Acetyl-5-Aminosalicylic Acid diffusion extracellular to periplasm
   N-Acetyl-5-Aminosalicylic Acid [extracellular space] <=> N-Acetyl-5-Aminosalicylic Acid [periplasm]

22. acetaldehyde diffusion extracellular to periplasm
   Acetaldehyde [extracellular space] <=> Acetaldehyde [periplasm]

23. Acetaldehyde Reversible Transport, periplasmatic
   Acetaldehyde [periplasm] <=> Acetaldehyde [cytosol]

24. N-acetyl-D-glucosamine diffusion extracellular to periplasm
   N-acetyl-D-glucosamine [extracellular space] <=> N-acetyl-D-glucosamine [periplasm]

25. N-acetylglucosamine transport via proton symport irreversible, periplasmatic
   N-acetyl-D-glucosamine [periplasm] + H+ [periplasm] => N-acetyl-D-glucosamine [cytosol] + H+ [cytosol]

26. N-Acetyl-D-glucosamine transport via PEP:Pyr PTS, periplasmatic
   N-acetyl-D-glucosamine [periplasm] + Phosphoenolpyruvate [cytosol] => N-acetyl-D-glucosamine 6-phosphate(2-) [cytosol] + Pyruvate [cytosol]

27. Transport of Pyruvate Reversible via Proton Symport, periplasmatic
   H+ [periplasm] + Pyruvate [periplasm] <=> H+ [cytosol] + Pyruvate [cytosol]

28. N-Acetylisoniazid permease, periplasmatic
   N-Acetylisoniazid [cytosol] <=> N-Acetylisoniazid [periplasm]

29. N-Acetylisoniazid diffusion extracellular to periplasm
   N-Acetylisoniazid [extracellular space] <=> N-Acetylisoniazid [periplasm]

30. N-acetylneuraminate diffusion extracellular to periplasm
   N-acetylneuraminate [extracellular space] <=> N-acetylneuraminate [periplasm]

31. N-acetylneuraminic acid uptake via ABC transporter, periplasmatic
   N-acetylneuraminate [periplasm] + ATP [cytosol] + H2O [cytosol] => N-acetylneuraminate [cytosol] + ADP [cytosol] + H+ [cytosol] + phosphate [cytosol]

32. (R)-Acetoin diffusion extracellular to periplasm
   (R)-Acetoin [extracellular space] <=> (R)-Acetoin [periplasm]

33. R acetoin diffusion, periplasmatic
   (R)-Acetoin [periplasm] <=> (R)-Acetoin [cytosol]

34. acetate diffusion extracellular to periplasm
   Acetate [extracellular space] <=> Acetate [periplasm]

35. acetate transporter, periplasmatic
   Acetate [periplasm] <=> Acetate [cytosol]

36. Adenosylcobalamin diffusion extracellular to periplasm
   Adenosylcobalamin [extracellular space] <=> Adenosylcobalamin [periplasm]

37. Adenosylcobalamin transport via ABC system, periplasmatic
   Adenosylcobalamin [periplasm] + ATP [cytosol] + H2O [cytosol] => Adenosylcobalamin [cytosol] + ADP [cytosol] + H+ [cytosol] + phosphate [cytosol]

38. 2-Oxoglutarate diffusion extracellular to periplasm
   2-Oxoglutarate [extracellular space] <=> 2-Oxoglutarate [periplasm]

39. 2-oxoglutarate reversible transport via symport, periplasmatic
   2-Oxoglutarate [periplasm] + H+ [periplasm] <=> 2-Oxoglutarate [cytosol] + H+ [cytosol]

40. L-alanyl-L-aspartate diffusion extracellular to periplasm
   L-alanyl-L-aspartate [extracellular space] <=> L-alanyl-L-aspartate [periplasm]

41. L-alanyl-L-aspartate transport via ABC system, periplasmatic
   L-alanyl-L-aspartate [periplasm] + ATP [cytosol] + H2O [cytosol] => ADP [cytosol] + L-alanyl-L-aspartate [cytosol] + H+ [cytosol] + phosphate [cytosol]

42. L-alanyl-L-glutamine diffusion extracellular to periplasm
   L-alanyl-L-glutamine [extracellular space] <=> L-alanyl-L-glutamine [periplasm]

43. L-alanyl-L-glutamine transport via ABC system, periplasmatic
   L-alanyl-L-glutamine [periplasm] + ATP [cytosol] + H2O [cytosol] => ADP [cytosol] + L-alanyl-L-glutamine [cytosol] + H+ [cytosol] + phosphate [cytosol]

44. L-alanyl-L-glutamate diffusion extracellular to periplasm
   L-alanyl-L-glutamate [extracellular space] <=> L-alanyl-L-glutamate [periplasm]

45. L-alanyl-L-glutamate transport via ABC system, periplasmatic
   L-alanyl-L-glutamate [periplasm] + ATP [cytosol] + H2O [cytosol] => ADP [cytosol] + L-alanyl-L-glutamate [cytosol] + H+ [cytosol] + phosphate [cytosol]

46. L-alanylglycine diffusion extracellular to periplasm
   L-alanylglycine [extracellular space] <=> L-alanylglycine [periplasm]

47. L-alanylglycine transport via ABC system, periplasmatic
   L-alanylglycine [periplasm] + ATP [cytosol] + H2O [cytosol] => ADP [cytosol] + L-alanylglycine [cytosol] + H+ [cytosol] + phosphate [cytosol]

48. L-alanyl-L-histidine diffusion extracellular to periplasm
   L-alanyl-L-histidine [extracellular space] <=> L-alanyl-L-histidine [periplasm]

49. L-alanyl-L-histidine transport via ABC system, periplasmatic
   L-alanyl-L-histidine [periplasm] + ATP [cytosol] + H2O [cytosol] => ADP [cytosol] + L-alanyl-L-histidine [cytosol] + H+ [cytosol] + phosphate [cytosol]

50. L-alanyl-L-leucine diffusion extracellular to periplasm
   L-alanyl-L-leucine [extracellular space] <=> L-alanyl-L-leucine [periplasm]

51. L-alanyl-L-leucine transport via ABC system, periplasmatic
   L-alanyl-L-leucine [periplasm] + ATP [cytosol] + H2O [cytosol] => ADP [cytosol] + L-alanyl-L-leucine [cytosol] + H+ [cytosol] + phosphate [cytosol]

52. L-alanyl-L-threonine diffusion extracellular to periplasm
   L-alanyl-L-threonine [extracellular space] <=> L-alanyl-L-threonine [periplasm]

53. L-alanyl-L-threonine transport via ABC system, periplasmatic
   L-alanyl-L-threonine [periplasm] + ATP [cytosol] + H2O [cytosol] => ADP [cytosol] + L-alanyl-L-threonine [cytosol] + H+ [cytosol] + phosphate [cytosol]

54. D-alanine diffusion extracellular to periplasm
   D-alanine [extracellular space] <=> D-alanine [periplasm]

55. D-Alanine Transport via Proton Symport, periplasmatic
   D-alanine [periplasm] + H+ [periplasm] <=> D-alanine [cytosol] + H+ [cytosol]

56. L-alanine diffusion extracellular to periplasm
   L-alanine [extracellular space] <=> L-alanine [periplasm]

57. Transport of Alanine via Pat4, periplasmatic
   L-alanine [periplasm] <=> L-alanine [cytosol]

58. L-alanine transport in via proton symport, periplasmatic
   L-alanine [periplasm] + H+ [periplasm] => L-alanine [cytosol] + H+ [cytosol]

59. 7-Amino Nitrozepam diffusion extracellular to periplasm
   7-Amino Nitrozepam [extracellular space] <=> 7-Amino Nitrozepam [periplasm]

60. 7-Amino Nitrozepam transport, reversible, hypothetical reaction, periplasmatic
   7-Amino Nitrozepam [periplasm] <=> 7-Amino Nitrozepam [cytosol]

61. Arabinotriose diffusion extracellular to periplasm
   Arabinotriose [extracellular space] <=> Arabinotriose [periplasm]

62. L-arabinose diffusion extracellular to periplasm
   L-arabinose [extracellular space] <=> L-arabinose [periplasm]

63. L-arabinose transport via ABC system, periplasmatic, EC 3.6.3.17
   L-arabinose [periplasm] + ATP [cytosol] + H2O [cytosol] => ADP [cytosol] + L-arabinose [cytosol] + H+ [cytosol] + phosphate [cytosol]

64. L-arabinose transport via proton symport, periplasmatic
   L-arabinose [periplasm] + H+ [periplasm] <=> L-arabinose [cytosol] + H+ [cytosol]

65. Arbutin diffusion extracellular to periplasm
   Arbutin [extracellular space] <=> Arbutin [periplasm]

66. arbutin transport via PEP:Pyr PTS, periplasmatic
   Arbutin [periplasm] + Phosphoenolpyruvate [cytosol] => Arbutin 6-phosphate [cytosol] + Pyruvate [cytosol]

67. L-arginine diffusion extracellular to periplasm
   L-arginine [extracellular space] <=> L-arginine [periplasm]

68. Y+Lat2 Utilized Transport, periplasmatic
   L-arginine [periplasm] + Ornithine [cytosol] <=> L-arginine [cytosol] + Ornithine [periplasm]

69. ornithine transport via ABC system, periplasmatic, EC 3.6.3.21
   ATP [cytosol] + H2O [cytosol] + Ornithine [periplasm] => ADP [cytosol] + H+ [cytosol] + Ornithine [cytosol] + phosphate [cytosol]

70. putrescine/ornithine antiporter, periplasmatic
   Ornithine [cytosol] + Putrescine [periplasm] <=> Ornithine [periplasm] + Putrescine [cytosol]

71. Ornithine diffusion extracellular to periplasm
   Ornithine [extracellular space] <=> Ornithine [periplasm]

72. arsenite diffusion extracellular to periplasm
   arsenite [extracellular space] <=> arsenite [periplasm]

73. arsenite transport via diffusion, periplasmatic
   arsenite [periplasm] <=> arsenite [cytosol]

74. arsenate diffusion extracellular to periplasm
   arsenate [extracellular space] <=> arsenate [periplasm]

75. Arsenate transport via permease, periplasmatic
   arsenate [periplasm] <=> arsenate [cytosol]

76. L-aspartate diffusion extracellular to periplasm
   L-aspartate [extracellular space] <=> L-aspartate [periplasm]

77. L-aspartate transport via ABC system, periplasmatic, EC 3.6.3.21
   L-aspartate [periplasm] + ATP [cytosol] + H2O [cytosol] => ADP [cytosol] + L-aspartate [cytosol] + H+ [cytosol] + phosphate [cytosol]

78. Aspartate transport via proton symport (2 H) irreversible, periplasmatic
   L-aspartate [periplasm] + 2 H+ [periplasm] => L-aspartate [cytosol] + 2 H+ [cytosol]

79. L-asparate transport via proton symport (3 H), periplasmatic
   L-aspartate [periplasm] + 3 H+ [periplasm] => L-aspartate [cytosol] + 3 H+ [cytosol]

80. L-aspartate transport in via proton symport, periplasmatic
   L-aspartate [periplasm] + H+ [periplasm] => L-aspartate [cytosol] + H+ [cytosol]

81. butanesulfonate diffusion extracellular to periplasm
   butanesulfonate [extracellular space] <=> butanesulfonate [periplasm]

82. butanesulfonate transport via ABC system, periplasmatic
   ATP [cytosol] + butanesulfonate [periplasm] + H2O [cytosol] => ADP [cytosol] + butanesulfonate [cytosol] + H+ [cytosol] + phosphate [cytosol]

83. chenodeoxycholate diffusion extracellular to periplasm
   chenodeoxycholate [extracellular space] <=> chenodeoxycholate [periplasm]

84. calcium(2+) diffusion extracellular to periplasm, EC 3.6.3.8
   calcium(2+) [extracellular space] <=> calcium(2+) [periplasm]

85. Calcium transport via proton antiport, irreversible, periplasmatic
   calcium(2+) [periplasm] + H+ [cytosol] => calcium(2+) [cytosol] + H+ [periplasm]

86. Cob(I)alamin diffusion extracellular to periplasm
   Cob(I)alamin [extracellular space] <=> Cob(I)alamin [periplasm]

87. Cob(1)alamin transport via ABC system, periplasmatic, EC 3.6.3.33
   ATP [cytosol] + Cob(I)alamin [periplasm] + H2O [cytosol] => ADP [cytosol] + Cob(I)alamin [cytosol] + H+ [cytosol] + phosphate [cytosol]

88. Cob(II)alamin diffusion extracellular to periplasm
   Cob(II)alamin [extracellular space] <=> Cob(II)alamin [periplasm]

89. Cob(II)alamin transport via ABC system, periplasmatic
   ATP [cytosol] + Cob(II)alamin [periplasm] + H2O [cytosol] => ADP [cytosol] + Cob(II)alamin [cytosol] + H+ [cytosol] + phosphate [cytosol]

90. cadmium transport out via ABC system, periplasmatic
   ATP [cytosol] + Cadmium [cytosol] + H2O [cytosol] => ADP [cytosol] + Cadmium [periplasm] + H+ [cytosol] + phosphate [cytosol]

91. cadmium transport out via antiport, reversible, periplasmatic
   Cadmium [cytosol] + H+ [periplasm] + potassium [periplasm] <=> Cadmium [periplasm] + H+ [cytosol] + potassium [cytosol]

92. Cadmium diffusion extracellular to periplasm
   Cadmium [extracellular space] <=> Cadmium [periplasm]

93. potassium transport via uniport reversible (facilitated diffusion), periplasmatic
   potassium [periplasm] <=> potassium [cytosol]

94. potassium proton antiporter irreversible, periplasmatic
   H+ [periplasm] + potassium [cytosol] => H+ [cytosol] + potassium [periplasm]

95. potassium diffusion extracellular to periplasm
   potassium [extracellular space] <=> potassium [periplasm]

96. ZN2t4, periplasmatic
   H+ [periplasm] + potassium [periplasm] + Zinc [cytosol] <=> H+ [cytosol] + potassium [cytosol] + Zinc [periplasm]

97. Zinc diffusion extracellular to periplasm
   Zinc [extracellular space] <=> Zinc [periplasm]

98. zinc transport via ABC system, periplasmatic, EC 3.6.3.5
   ATP [cytosol] + H2O [cytosol] + Zinc [periplasm] => ADP [cytosol] + H+ [cytosol] + phosphate [cytosol] + Zinc [cytosol]

99. cellobiose diffusion extracellular to periplasm
   cellobiose [extracellular space] <=> cellobiose [periplasm]

100. cellobiose transport via PEPPyr PTS, periplasmatic
   cellobiose [periplasm] + Phosphoenolpyruvate [cytosol] => 6-Phospho-beta-D-glucosyl-(1,4)-D-glucose [cytosol] + Pyruvate [cytosol]

101. L-cysteinylglycine diffusion extracellular to periplasm
   L-cysteinylglycine [extracellular space] <=> L-cysteinylglycine [periplasm]

102. L-cysteinylglycine transport via ABC system, periplasmatic
   ATP [cytosol] + L-cysteinylglycine [periplasm] + H2O [cytosol] => ADP [cytosol] + L-cysteinylglycine [cytosol] + H+ [cytosol] + phosphate [cytosol]

103. Chloramphenicol diffusion extracellular to periplasm
   Chloramphenicol [extracellular space] <=> Chloramphenicol [periplasm]

104. Chloramphenicol transport, reversible, hypothetical reaction, periplasmatic
   Chloramphenicol [periplasm] <=> Chloramphenicol [cytosol]

105. Cholate diffusion extracellular to periplasm
   Cholate [extracellular space] <=> Cholate [periplasm]

106. Choline diffusion extracellular to periplasm
   Choline [extracellular space] <=> Choline [periplasm]

107. choline transport via proton symport, reversible, periplasmatic
   Choline [periplasm] + H+ [periplasm] <=> Choline [cytosol] + H+ [cytosol]

108. Citrate diffusion extracellular to periplasm
   Citrate [extracellular space] <=> Citrate [periplasm]

109. iron (III) dicitrate transport via ABC system, periplasmatic
   ATP [cytosol] + 2 Citrate [periplasm] + Fe3+ [periplasm] + H2O [cytosol] => ADP [cytosol] + 2 Citrate [cytosol] + Fe3+ [cytosol] + H+ [cytosol] + phosphate [cytosol]

110. Chloride diffusion extracellular to periplasm
   Chloride [extracellular space] <=> Chloride [periplasm]

111. Major Facilitator(MFS) TCDB:2.A.1.14.6, periplasmatic
   Chloride [periplasm] <=> Chloride [cytosol]

112. carbon dioxide diffusion extracellular to periplasm
   CO2 [extracellular space] <=> CO2 [periplasm]

113. CO2 Transporter via Diffusion, periplasmatic
   CO2 [periplasm] <=> CO2 [cytosol]

114. Co2+ diffusion extracellular to periplasm
   Co2+ [extracellular space] <=> Co2+ [periplasm]

115. cobalt transport in/out via permease (no H+), periplasmatic
   Co2+ [cytosol] <=> Co2+ [periplasm]

116. cytosine diffusion extracellular to periplasm
   cytosine [extracellular space] <=> cytosine [periplasm]

117. cytosine transport in via proton symport, periplasmatic
   cytosine [periplasm] + H+ [periplasm] => cytosine [cytosol] + H+ [cytosol]

118. Cu2+ diffusion extracellular to periplasm
   Cu2+ [extracellular space] <=> Cu2+ [periplasm]

119. Copper transport via ABC system, periplasmatic
   ATP [cytosol] + Cu2+ [periplasm] + H2O [cytosol] => ADP [cytosol] + Cu2+ [cytosol] + H+ [cytosol] + phosphate [cytosol]

120. Copper export via ATPase, periplasmatic
   ATP [cytosol] + Cu2+ [cytosol] + H2O [cytosol] => ADP [cytosol] + Cu2+ [periplasm] + H+ [cytosol] + phosphate [cytosol]

121. Clonazepam diffusion extracellular to periplasm
   Clonazepam [extracellular space] <=> Clonazepam [periplasm]

122. Clonazepam transport, reversible, hypothetical reaction, periplasmatic
   Clonazepam [periplasm] <=> Clonazepam [cytosol]

123. diacetyl transport out via proton antiport, periplasmatic
   Diacetyl [cytosol] + H+ [periplasm] => Diacetyl [periplasm] + H+ [cytosol]

124. Diacetyl diffusion extracellular to periplasm
   Diacetyl [extracellular space] <=> Diacetyl [periplasm]

125. deoxycholic acid diffusion extracellular to periplasm
   deoxycholic acid [extracellular space] <=> deoxycholic acid [periplasm]

126. Gemcitabine diffusion extracellular to periplasm
   Gemcitabine [extracellular space] <=> Gemcitabine [periplasm]

127. Cytidine Deaminase (Gemcitabine), periplasmatic
   Gemcitabine + H2O + H+ => 2,2-Difluorodeoxyuridine + Ammonium  (periplasm)

128. 2,2-Difluorodeoxyuridine diffusion extracellular to periplasm
   2,2-Difluorodeoxyuridine [extracellular space] <=> 2,2-Difluorodeoxyuridine [periplasm]

129. glycochenodeoxycholate diffusion extracellular to periplasm
   glycochenodeoxycholate [extracellular space] <=> glycochenodeoxycholate [periplasm]

130. Dimethyl sulfoxide diffusion extracellular to periplasm
   Dimethyl sulfoxide [extracellular space] <=> Dimethyl sulfoxide [periplasm]

131. Dimethyl sulfide diffusion extracellular to periplasm
   Dimethyl sulfide [extracellular space] <=> Dimethyl sulfide [periplasm]

132. 2-deoxy-D-ribose diffusion extracellular to periplasm
   2-deoxy-D-ribose [extracellular space] <=> 2-deoxy-D-ribose [periplasm]

133. Deoxyribose transport via ABC system, periplasmatic
   ATP [cytosol] + 2-deoxy-D-ribose [periplasm] + H2O [cytosol] => ADP [cytosol] + 2-deoxy-D-ribose [cytosol] + H+ [cytosol] + phosphate [cytosol]

134. ethanesulfonate diffusion extracellular to periplasm
   ethanesulfonate [extracellular space] <=> ethanesulfonate [periplasm]

135. ethanesulfonate transport via ABC system, periplasmatic
   ATP [cytosol] + ethanesulfonate [periplasm] + H2O [cytosol] => ADP [cytosol] + ethanesulfonate [cytosol] + H+ [cytosol] + phosphate [cytosol]

136. ethanol diffusion extracellular to periplasm
   Ethanol [extracellular space] <=> Ethanol [periplasm]

137. ethanol reversible transport via proton symport, periplasmatic
   Ethanol [periplasm] + H+ [periplasm] <=> Ethanol [cytosol] + H+ [cytosol]

138. 5-Fluorocytosine diffusion extracellular to periplasm
   5-Fluorocytosine [extracellular space] <=> 5-Fluorocytosine [periplasm]

139. 5-fluorocytosine transport via Faciliated Diffusion, periplasmatic
   5-Fluorocytosine [periplasm] <=> 5-Fluorocytosine [cytosol]

140. Fe2+ diffusion extracellular to periplasm
   Fe2+ [extracellular space] <=> Fe2+ [periplasm]

141. iron (II) transport via ABC system, periplasmatic
   ATP [cytosol] + Fe2+ [periplasm] + H2O [cytosol] => ADP [cytosol] + Fe2+ [cytosol] + H+ [cytosol] + phosphate [cytosol]

142. Fe3+ diffusion extracellular to periplasm
   Fe3+ [extracellular space] <=> Fe3+ [periplasm]

143. iron (III) transport via ABC system, periplasmatic, EC 3.6.3.30
   ATP [cytosol] + Fe3+ [periplasm] + H2O [cytosol] => ADP [cytosol] + Fe3+ [cytosol] + H+ [cytosol] + phosphate [cytosol]

144. iron III transport, periplasmatic
   Fe3+ [periplasm] => Fe3+ [cytosol]

145. Ferrichrome diffusion extracellular to periplasm
   Ferrichrome [extracellular space] <=> Ferrichrome [periplasm]

146. Ferrichrome transport via ABC module, periplasmatic, EC 3.6.3.34
   ATP [cytosol] + Ferrichrome [periplasm] + H2O [cytosol] => ADP [cytosol] + Ferrichrome [cytosol] + H+ [cytosol] + phosphate [cytosol]

147. Formate diffusion extracellular to periplasm
   Formate [extracellular space] <=> Formate [periplasm]

148. formate transport in via proton symport, periplasmatic
   Formate [periplasm] + H+ [periplasm] <=> Formate [cytosol] + H+ [cytosol]

149. D-Fructose diffusion extracellular to periplasm
   D-Fructose [extracellular space] <=> D-Fructose [periplasm]

150. D-fructose transport via PEP:Pyr PTS, periplasmatic
   D-Fructose [periplasm] + Phosphoenolpyruvate [cytosol] => D-Fructose 1-phosphate [cytosol] + Pyruvate [cytosol]

151. Transport of D-Fructose via Uniport, periplasmatic
   D-Fructose [periplasm] <=> D-Fructose [cytosol]

152. Fumarate diffusion extracellular to periplasm
   Fumarate [extracellular space] <=> Fumarate [periplasm]

153. Fumarate transport via proton symport (2 H), periplasmatic
   Fumarate [periplasm] + 2 H+ [periplasm] => Fumarate [cytosol] + 2 H+ [cytosol]

154. fumarate reversible transport via symport, periplasmatic
   Fumarate [periplasm] + H+ [periplasm] <=> Fumarate [cytosol] + H+ [cytosol]

155. D-Galactonate diffusion extracellular to periplasm
   D-Galactonate [extracellular space] <=> D-Galactonate [periplasm]

156. D-galactonate transport via proton symport, reversible, periplasmatic
   D-Galactonate [periplasm] + H+ [periplasm] <=> D-Galactonate [cytosol] + H+ [cytosol]

157. galactitol diffusion extracellular to periplasm
   galactitol [extracellular space] <=> galactitol [periplasm]

158. Galactitol transport via PEP:Pyr PTS, periplasmatic
   galactitol [periplasm] + Phosphoenolpyruvate [cytosol] => Galactitol 1-phosphate [cytosol] + Pyruvate [cytosol]

159. galacturonate transport in via proton symport, periplasmatic
   D-Galacturonate [cytosol] + H+ [cytosol] <=> D-Galacturonate [periplasm] + H+ [periplasm]

160. D-Galacturonate diffusion extracellular to periplasm
   D-Galacturonate [extracellular space] <=> D-Galacturonate [periplasm]

161. D-Galactose diffusion extracellular to periplasm
   D-Galactose [extracellular space] <=> D-Galactose [periplasm]

162. D-galactose transport via ABC system, periplasmatic, EC 3.6.3.17
   ATP [cytosol] + D-Galactose [periplasm] + H2O [cytosol] => ADP [cytosol] + D-Galactose [cytosol] + H+ [cytosol] + phosphate [cytosol]

163. Galactose Transport (Uniport), periplasmatic
   D-Galactose [periplasm] <=> D-Galactose [cytosol]

164. D-Galactose Transport via Proton Symport, periplasmatic
   D-Galactose [periplasm] + 2 H+ [periplasm] => D-Galactose [cytosol] + 2 H+ [cytosol]

165. D-Glucosamine diffusion extracellular to periplasm
   D-Glucosamine [extracellular space] <=> D-Glucosamine [periplasm]

166. D-glucosamine transport via PEP:Pyr PTS, periplasmatic
   D-Glucosamine [periplasm] + Phosphoenolpyruvate [cytosol] => D-Glucosamine 6-phosphate [cytosol] + Pyruvate [cytosol]

167. glucosamine transport (proton symport), periplasmatic
   D-Glucosamine [periplasm] + H+ [periplasm] <=> D-Glucosamine [cytosol] + H+ [cytosol]

168. glycolaldehyde diffusion extracellular to periplasm
   glycolaldehyde [extracellular space] <=> glycolaldehyde [periplasm]

169. Glycoaldehydye reversible transport, periplasmatic
   glycolaldehyde [periplasm] <=> glycolaldehyde [cytosol]

170. Glycocholate diffusion extracellular to periplasm
   glycocholate [extracellular space] <=> glycocholate [periplasm]

171. D-gluconate diffusion extracellular to periplasm
   D-gluconate [extracellular space] <=> D-gluconate [periplasm]

172. D-gluconate transport via proton symport, reversible, periplasmatic
   D-gluconate [periplasm] + H+ [periplasm] <=> D-gluconate [cytosol] + H+ [cytosol]

173. D-glucuronate diffusion extracellular to periplasm
   D-glucuronate [extracellular space] <=> D-glucuronate [periplasm]

174. glucuronate transport in via proton symport, periplasmatic
   D-glucuronate [periplasm] + H+ [periplasm] <=> D-glucuronate [cytosol] + H+ [cytosol]

175. D-glucose diffusion extracellular to periplasm
   D-glucose [extracellular space] <=> D-glucose [periplasm]

176. D-glucose transport via ABC system, periplasmatic, EC 3.6.3.17
   ATP [cytosol] + D-glucose [periplasm] + H2O [cytosol] => ADP [cytosol] + D-glucose [cytosol] + H+ [cytosol] + phosphate [cytosol]

177. D-glucose transport via PEP:Pyr PTS, periplasmatic
   D-glucose [periplasm] + Phosphoenolpyruvate [cytosol] => D-Glucose 6-phosphate [cytosol] + Pyruvate [cytosol]

178. L-glutamine diffusion extracellular to periplasm
   L-glutamine [extracellular space] <=> L-glutamine [periplasm]

179. L-glutamine transport via ABC system, periplasmatic, EC 3.6.3.21
   ATP [cytosol] + L-glutamine [periplasm] + H2O [cytosol] => ADP [cytosol] + L-glutamine [cytosol] + H+ [cytosol] + phosphate [cytosol]

180. L-glutamate diffusion extracellular to periplasm
   L-glutamate [extracellular space] <=> L-glutamate [periplasm]

181. L-glutamate transport via ABC system, periplasmatic, EC 3.6.3.21
   ATP [cytosol] + L-glutamate [periplasm] + H2O [cytosol] => ADP [cytosol] + L-glutamate [cytosol] + H+ [cytosol] + phosphate [cytosol]

182. L-glutamate transport via proton symport, reversible, periplasmatic
   L-glutamate [periplasm] + H+ [periplasm] <=> L-glutamate [cytosol] + H+ [cytosol]

183. Glycyl-L-asparagine diffusion extracellular to periplasm
   Glycyl-L-asparagine [extracellular space] <=> Glycyl-L-asparagine [periplasm]

184. Glycyl-L-asparagine transport via ABC system, periplasmatic
   ATP [cytosol] + Glycyl-L-asparagine [periplasm] + H2O [cytosol] => ADP [cytosol] + Glycyl-L-asparagine [cytosol] + H+ [cytosol] + phosphate [cytosol]

185. Glycyl-L-aspartate diffusion extracellular to periplasm
   Glycyl-L-aspartate [extracellular space] <=> Glycyl-L-aspartate [periplasm]

186. Glycyl-L-aspartate transport via ABC system, periplasmatic
   ATP [cytosol] + Glycyl-L-aspartate [periplasm] + H2O [cytosol] => ADP [cytosol] + Glycyl-L-aspartate [cytosol] + H+ [cytosol] + phosphate [cytosol]

187. glycine betaine diffusion extracellular to periplasm
   glycine betaine [extracellular space] <=> glycine betaine [periplasm]

188. Glycine betaine transport via ABC system, periplasmatic
   ATP [cytosol] + glycine betaine [periplasm] + H2O [cytosol] => ADP [cytosol] + glycine betaine [cytosol] + H+ [cytosol] + phosphate [cytosol]

189. Glycerol 3-phosphate diffusion extracellular to periplasm
   Glycerol 3-phosphate [extracellular space] <=> Glycerol 3-phosphate [periplasm]

190. sn-Glycerol 3-phosphate transport via ABC system, periplasmatic, EC 3.6.3.20
   ATP [cytosol] + Glycerol 3-phosphate [periplasm] + H2O [cytosol] => ADP [cytosol] + Glycerol 3-phosphate [cytosol] + H+ [cytosol] + phosphate [cytosol]

191. glycerol-3-phosphate transport in via proton symport irreversible, periplasmatic
   Glycerol 3-phosphate [periplasm] + H+ [periplasm] => Glycerol 3-phosphate [cytosol] + H+ [cytosol]

192. Gly-Cys diffusion extracellular to periplasm
   Gly-Cys [extracellular space] <=> Gly-Cys [periplasm]

193. Gly-Cys ABC transporter, periplasmatic
   ATP [cytosol] + Gly-Cys [periplasm] + H2O [cytosol] => ADP [cytosol] + Gly-Cys [cytosol] + H+ [cytosol] + phosphate [cytosol]

194. Glycerol diffusion extracellular to periplasm
   Glycerol [extracellular space] <=> Glycerol [periplasm]

195. Glycerol Transport via Channel, periplasmatic
   Glycerol [cytosol] <=> Glycerol [periplasm]

196. Glycyl-L-glutamine diffusion extracellular to periplasm
   Glycyl-L-glutamine [extracellular space] <=> Glycyl-L-glutamine [periplasm]

197. Glycyl-L-glutamine transport via ABC system, periplasmatic
   ATP [cytosol] + Glycyl-L-glutamine [periplasm] + H2O [cytosol] => ADP [cytosol] + Glycyl-L-glutamine [cytosol] + H+ [cytosol] + phosphate [cytosol]

198. Glycyl-L-glutamate diffusion extracellular to periplasm
   Glycyl-L-glutamate [extracellular space] <=> Glycyl-L-glutamate [periplasm]

199. Glycyl-L-glutamate transport via ABC system, periplasmatic
   ATP [cytosol] + Glycyl-L-glutamate [periplasm] + H2O [cytosol] => ADP [cytosol] + Glycyl-L-glutamate [cytosol] + H+ [cytosol] + phosphate [cytosol]

200. Glycylleucine diffusion extracellular to periplasm
   Glycylleucine [extracellular space] <=> Glycylleucine [periplasm]

201. Transport of Glycylleucine by the Apical Pept1 Amino Acid Transporters, periplasmatic
   Glycylleucine [periplasm] + H+ [periplasm] => Glycylleucine [cytosol] + H+ [cytosol]

202. Glycyl-L-methionine diffusion extracellular to periplasm
   Glycyl-L-methionine [extracellular space] <=> Glycyl-L-methionine [periplasm]

203. Glycyl-L-methionine transport via ABC system, periplasmatic
   ATP [cytosol] + Glycyl-L-methionine [periplasm] + H2O [cytosol] => ADP [cytosol] + Glycyl-L-methionine [cytosol] + H+ [cytosol] + phosphate [cytosol]

204. Glycylphenylalanine diffusion extracellular to periplasm
   Glycylphenylalanine [extracellular space] <=> Glycylphenylalanine [periplasm]

Subsystem: Transport, periplasmatic